One subsystem of Path2Models BMID000000140650, a genome-scale metabolic model of Chloroflexus aurantiacus (strain ATCC 29364 / DSM 637 / Y-400-fl): 14 reactions and 27 genes.
The model assigns no subsystems; reactions are grouped by the KEGG pathway of their KEGG reaction, so a group may be only a fragment of its pathway. Arrows are two-way because the pipeline did not curate directions.

1. Acetyl-CoA:acetyl-CoA C-acetyltransferase, EC 2.3.1.16, 2.3.1.9
   CoA + acetoacetyl-CoA(4-) ⇌ 2 acetyl-CoA(4-)  (intracellular)
   Genes: Chy400_0249 or Chy400_1584 or Chy400_1673

2. Acetyl-CoA:carbon-dioxide ligase (ADP-forming), EC 6.4.1.2
   H(+) + malonyl-CoA(5-) + ADP + phosphate ⇌ acetyl-CoA(4-) + ATP + bicarbonate  (intracellular)
   Genes: Chy400_1786 or Chy400_1787 or Chy400_3682 or Chy400_4036 or Chy400_1502

3. Propanoyl-CoA:carbon-dioxide ligase (ADP-forming), EC 6.4.1.3
   H(+) + (S)-methylmalonyl-CoA(5-) + ADP + phosphate ⇌ ATP + bicarbonate + propionyl-CoA(4-)  (intracellular)
   Genes: Chy400_2194

4. Propionyladenylate:CoA propionyltransferase, EC 6.2.1.1, 6.2.1.17
   H(+) + AMP + propionyl-CoA(4-) ⇌ CoA + propanoyl-AMP(1-)  (intracellular)
   Genes: Chy400_0002 or Chy400_0003

5. ATP:propanoate adenylyltransferase, EC 2.8.3.1, 6.2.1.1, 6.2.1.17
   H(+) + ATP + propionate ⇌ diphosphate(3-) + propanoyl-AMP(1-)  (intracellular)
   Genes: Chy400_0002 or Chy400_0003

6. 3-Hydroxypropionyl-CoA hydro-lyase, EC 4.2.1.116, 4.2.1.17
   H2O + acryloyl-CoA(4-) ⇌ 3-hydroxypropanoyl-CoA(4-)  (intracellular)
   Genes: Chy400_0108 or Chy400_0662 or MetaCyc_GHIY_109_MONOMER

7. 2-Hydroxybutyrate:NAD+ oxidoreductase, EC 1.1.1.27
   H(+) + NADH(2-) + 2-oxobutanoate ⇌ 2-hydroxybutyrate + NAD(+)  (intracellular)
   Genes: Chy400_1816

8. 3-oxopropanoate:NADP+ oxidoreductase (CoA-malonylating), EC 1.2.1.-, 1.2.1.18, 1.2.1.75
   H(+) + malonyl-CoA(5-) + NADPH ⇌ CoA + 3-oxopropanoate + NADP(+)  (intracellular)
   Genes: Chy400_2826

9. beta-alanine:2-oxoglutarate aminotransferase, EC 2.6.1.19, 2.6.1.55
   3-oxopropanoate + L-glutamate ⇌ beta-alanine zwitterion + 2-oxoglutarate  (intracellular)
   Genes: Chy400_1861 or Chy400_3624

10. L-Alanine:3-oxopropanoate aminotransferase, EC 2.6.1.18
   3-oxopropanoate + L-alanine zwitterion ⇌ beta-alanine zwitterion + pyruvate  (intracellular)
   Genes: Chy400_1861 or Chy400_3624

11. Succinate:CoA ligase (ADP-forming), EC 6.2.1.4, 6.2.1.5
   ADP + phosphate + succinyl-CoA(5-) ⇌ CoA + succinate(2-) + ATP  (intracellular)
   Genes: Chy400_0757 or Chy400_1227 or Chy400_0190 or Chy400_0191

12. Succinate:CoA ligase (GDP-forming), EC 6.2.1.4
   H(+) + CoA + succinate(2-) + GTP ⇌ GDP(2-) + phosphate + succinyl-CoA(5-)  (intracellular)
   Genes: Chy400_0757 or Chy400_1227

13. (R)-Methylmalonyl-CoA CoA-carbonylmutase, EC 5.4.99.2
   succinyl-CoA(5-) ⇌ (R)-methylmalonyl-CoA(5-)  (intracellular)
   Genes: Chy400_0048 or Chy400_1995 or Chy400_2705 or Chy400_2706

14. Methylmalonyl-CoA epimerase, EC 5.1.99.1
   (R)-methylmalonyl-CoA(5-) ⇌ (S)-methylmalonyl-CoA(5-)  (intracellular)
   Genes: Chy400_3283

Genes: Chy400_0757, Chy400_1227, Chy400_0190, Chy400_0191, Chy400_0249, Chy400_1584, Chy400_1673, Chy400_0048, Chy400_1995, Chy400_2705, Chy400_2706, Chy400_3283, Chy400_0108, Chy400_0662, MetaCyc_GHIY_109_MONOMER, Chy400_1861, Chy400_3624, Chy400_1786, Chy400_1787, Chy400_3682, Chy400_4036, Chy400_1502, Chy400_0002, Chy400_0003, Chy400_1816, Chy400_2826, Chy400_2194

Subsystem: Propanoate metabolism